Path2Models BMID000000141678: D-Alanine metabolism
Organism: Rhodopseudomonas palustris (strain DX-1)
3 reactions and 5 genes.
The model assigns no subsystems; reactions are grouped by the KEGG pathway of their KEGG reaction, so a group may be only a fragment of its pathway. Arrows are two-way because the pipeline did not curate directions.

1. D-alanine:D-alanine ligase (ADP-forming) (MNXR614_i), EC 6.3.2.4
   H(+) + D-alanyl-D-alanine + ADP + phosphate ⇌ 2 D-alanine zwitterion + ATP  (intracellular)
   Genes: Rpdx1_1828 or MetaCyc_GHQR_1844_MONOMER

2. D-Alanine:2-oxoglutarate aminotransferase (MNXR629_i), EC 2.6.1.21
   pyruvate + D-glutamate ⇌ D-alanine zwitterion + 2-oxoglutarate  (intracellular)
   Genes: Rpdx1_2875

3. alanine racemase (MNXR626_i), EC 5.1.1.1
   D-alanine zwitterion ⇌ L-alanine zwitterion  (intracellular)
   Genes: Rpdx1_2342 or MetaCyc_GHQR_2373_MONOMER

Genes: Rpdx1_1828, MetaCyc_GHQR_1844_MONOMER, Rpdx1_2875, Rpdx1_2342, MetaCyc_GHQR_2373_MONOMER